Carbon fixation in photosynthetic organisms in an organism or community that the file does not name
Subsystem of 13568_2018_635_MOESM2_ESM (zoey-rw/soil_microbe_GEMs), a genome-scale metabolic model of an organism or community that the file does not name. It holds 3 reactions and 4 genes.
The model file names no subsystems; reactions are grouped by the subsystem or pathway that their identifiers have in BiGG, VMH, KEGG or MetaCyc, so a group may be only a fragment of its pathway.

- D-fructose-6-phosphate + Glyceraldehyde3-phosphate <=> D-Erythrose4-phosphate + D-Xylulose5-phosphate in the cytoplasm. D-Fructose 6-phosphate:D-glyceraldehyde-3-phosphate glycolaldehyde transferase (EC 2.2.1.1), encoded by Nmar_0299 and Nmar_0300.
- Sedoheptulose 1,7-bisphosphate <=> Glycerone-phosphate + D-Erythrose4-phosphate in the cytoplasm. sedoheptulose 1,7-bisphosphate D-glyceraldehyde-3-phosphate-lyase (EC 4.1.2.13), encoded by Nmar_0553 or Nmar_1035.
- H2O + Sedoheptulose 1,7-bisphosphate => Phosphate + Sedoheptulose7-phosphate in the cytoplasm. Sedoheptulose 1,7-bisphosphate 1-phosphohydrolase (EC 3.1.3.11, 3.1.3.37), encoded by Nmar_1035.